Pantoea.dispersa_4_model (LanCong07/maize): Fatty Acid Degradation
Organism: Pantoea dispersa
4 reactions and 1 gene.
The model file names no subsystems; reactions are grouped by the subsystem or pathway that their identifiers have in BiGG, VMH, KEGG or MetaCyc, so a group may be only a fragment of its pathway.

1. Acyl-CoA dehydrogenase (butanoyl-CoA), EC 1.3.1.44, 1.3.1.9, 1.3.99.2
   Crotonoyl-CoA + H+ + NADH -> Butanoyl-CoA + NAD+  (cytosol)

2. Acyl-CoA dehydrogenase (hexanoyl-CoA), EC 1.3.1.44
   H+ + Trans-Hex-2-enoyl-CoA + NADH <-> Hexanoyl-CoA (n-C6:0CoA) + NAD+  (cytosol)
   Genes: bin1_fa_21

3. Acyl-CoA dehydrogenase (octanoyl-CoA), EC 1.3.99.3
   NAD+ + Octanoyl-CoA (n-C8:0CoA) <-> H+ + NADH + Trans-Oct-2-enoyl-CoA  (cytosol)
   Genes: bin1_fa_21

4. Acyl-CoA dehydrogenase (tetradecanoyl-CoA), EC 1.3.99.3
   NAD+ + Tetradecanoyl-CoA (n-C14:0CoA) <-> H+ + NADH + Trans-Tetradec-2-enoyl-CoA  (cytosol)
   Genes: bin1_fa_21